One subsystem of AC (cumbof/muODE), a genome-scale metabolic model of an organism or community that the file does not name: 7 reactions and 3 genes.

- D-glucose-6-phosphate ⇌ D-fructose-6-phosphate in the cytosol. D-glucose-6-phosphate aldose-ketose-isomerase (EC 5.3.1.9), encoded by CP102254_1_3398. KEGG R00771; MetaNetX MNXR106678.
- L-Glutamine + D-fructose-6-phosphate ⇌ L-Glutamate + D-Glucosamine phosphate in the cytosol. L-glutamine:D-fructose-6-phosphate isomerase (deaminating) (EC 2.6.1.16), encoded by CP102254_1_845. KEGG R00768; MetaNetX MNXR106675.
- L-Glutamine + 6-O-phosphonato-beta-D-fructofuranose ⇌ L-Glutamate + D-Glucosamine phosphate in the cytosol. L-glutamine:D-fructose-6-phosphate isomerase (deaminating) (EC 2.6.1.16), encoded by CP102254_1_845.
- D-Glucosamine1-phosphate ⇌ D-Glucosamine phosphate in the cytosol. D-Glucosamine 1-phosphate 1,6-phosphomutase (EC 5.4.2.10), encoded by CP102254_1_2423. KEGG R02060; MetaNetX MNXR102526.
- beta-D-Glucose 6-phosphate ⇌ D-fructose-6-phosphate in the cytosol. beta-D-Glucose 6-phosphate ketol-isomerase (EC 5.3.1.9), encoded by CP102254_1_3398.
- D-glucose-6-phosphate ⇌ beta-D-Glucose 6-phosphate in the cytosol. alpha-D-Glucose 6-phosphate ketol-isomerase (EC 5.3.1.9), encoded by CP102254_1_3398.
- 6-O-phosphonato-alpha-D-glucopyranose ⇌ 6-O-phosphonato-beta-D-fructofuranose in the cytosol. alpha-D-Glucose 6-phosphate ketol-isomerase (EC 5.3.1.9), encoded by CP102254_1_3398.

Subsystem: UDP-N-acetyl-D-glucosamine biosynthesis I